A KEGG organism pathway
Organism: Haloarcula marismortui ATCC 43049 (Prokaryotes > Archaea > Methanobacteriota > Haloarcula)
Projected from a reference pathway through KEGG orthologs, so not all of it need apply to this organism.

[Reaction sequence 1]
1) 3-Methyl-2-oxobutanoic acid => 2-Dehydropantoate. 5,10-Methylenetetrahydrofolate + 3-Methyl-2-oxobutanoic acid + H2O <=> Tetrahydrofolate + 2-Dehydropantoate (R01226, EC 2.1.2.11). Catalysed by 3-methyl-2-oxobutanoate hydroxymethyltransferase: panB (rrnAC0878).
2) 2-Dehydropantoate <=> (R)-Pantoate. (R)-Pantoate + NADP+ <=> 2-Dehydropantoate + NADPH + H+ (R02472, EC 1.1.1.169). Catalysed by 2-dehydropantoate 2-reductase: panE (rrnAC3068).
3) (R)-Pantoate => (R)-4-Phosphopantoate. ATP + (R)-Pantoate <=> ADP + (R)-4-Phosphopantoate (R09378, EC 2.7.1.169). Catalysed by pantoate kinase: rrnAC1672.
4) (R)-4-Phosphopantoate => D-4'-Phosphopantothenate. ATP + (R)-4-Phosphopantoate + beta-Alanine <=> AMP + Diphosphate + D-4'-Phosphopantothenate (R09379, EC 6.3.2.36). Catalysed by 4-phosphopantoate---beta-alanine ligase: rrnAC1793.
5) D-4'-Phosphopantothenate => (R)-4'-Phosphopantothenoyl-L-cysteine. CTP + D-4'-Phosphopantothenate + L-Cysteine <=> CMP + Diphosphate + (R)-4'-Phosphopantothenoyl-L-cysteine (R04231, EC 6.3.2.5). Catalysed by phosphopantothenoylcysteine decarboxylase / phosphopantothenate---cysteine ligase: dfp (rrnAC3539).
6) (R)-4'-Phosphopantothenoyl-L-cysteine => Pantetheine 4'-phosphate. (R)-4'-Phosphopantothenoyl-L-cysteine <=> Pantetheine 4'-phosphate + CO2 (R03269, EC 4.1.1.36). Catalysed by phosphopantothenoylcysteine decarboxylase / phosphopantothenate---cysteine ligase: dfp.
7) Pantetheine 4'-phosphate <=> Dephospho-CoA. ATP + Pantetheine 4'-phosphate <=> Diphosphate + Dephospho-CoA (R03035, EC 2.7.7.3). Catalysed by pantetheine-phosphate adenylyltransferase: coaD2 (rrnAC0868), coaD1 (rrnAC2278).
8) Dephospho-CoA => CoA. GTP + Dephospho-CoA <=> GDP + CoA (R12608, EC 2.7.1.237). Catalysed by GTP-dependent dephospho-CoA kinase: rrnAC2831.

[Reaction sequence 2 (genes listed for only part of it)]
1) L-Valine <=> 3-Methyl-2-oxobutanoic acid. L-Valine + 2-Oxoglutarate <=> 3-Methyl-2-oxobutanoic acid + L-Glutamate (R01214, EC 2.6.1.42). Catalysed by branched-chain amino acid aminotransferase: ilvE1 (rrnAC3071), ilvE2 (rrnAC0711).
2) 3-Methyl-2-oxobutanoic acid => 2-Dehydropantoate. Reaction R01226 (panB), as in step 1 of reaction sequence 1.
3) 2-Dehydropantoate <=> (R)-Pantoate. Reaction R02472 (panE), as in step 2 of reaction sequence 1.
4) New starting compound: L-Aspartate => beta-Alanine. L-Aspartate <=> beta-Alanine + CO2 (R00489, EC 4.1.1.11). Catalysed by tyrosine decarboxylase / aspartate 1-decarboxylase: gadD (rrnAC1798).
5) (R)-Pantoate + beta-Alanine => Pantothenate. Reaction R02473. No gene is listed for this step.

[Further reactions]
3-Aminopropanal => beta-Alanine. 3-Aminopropanal + NAD+ + H2O <=> beta-Alanine + NADH + H+ (R00904, EC 1.2.1.3). Catalysed by aldehyde dehydrogenase (NAD+): aldY4 (rrnAC1973), aldY2 (rrnAC2473), aldY1 (rrnAC2631), aldY2 (rrnAC0201), aldY7 (rrnB0092), aldY6 (rrnB0095), aldY5 (rrnB0246), aldA (pNG7352).
Pyruvate => (S)-2-Acetolactate. (S)-2-Acetolactate + CO2 <=> 2 Pyruvate (R00226, EC 2.2.1.6). Catalysed by acetolactate synthase I/II/III large subunit: ilvB1 (rrnAC0134), ilvB2 (rrnAC0330), ilvB3 (rrnB0209); acetolactate synthase I/III small subunit: ilvN (rrnAC0331).
(S)-2-Acetolactate => (R)-2,3-Dihydroxy-3-methylbutanoate. (R)-2,3-Dihydroxy-3-methylbutanoate + NADP+ <=> (S)-2-Acetolactate + NADPH + H+ (R04439, EC 1.1.1.86). Catalysed by ketol-acid reductoisomerase: ilvC (rrnAC0332).
(R)-2,3-Dihydroxy-3-methylbutanoate => 3-Methyl-2-oxobutanoic acid. (R)-2,3-Dihydroxy-3-methylbutanoate <=> 3-Methyl-2-oxobutanoic acid + H2O (R04441, EC 4.2.1.9). Catalysed by dihydroxy-acid dehydratase: ilvD (rrnAC0302).
3-Ureidopropionate => beta-Alanine. 3-Ureidopropionate + H2O <=> beta-Alanine + CO2 + Ammonia (R00905, EC 3.5.1.6). Catalysed by beta-ureidopropionase / N-carbamoyl-L-amino-acid hydrolase: amaB (pNG7248).

The pathway described above: Pantothenate and CoA biosynthesis - Haloarcula marismortui ATCC 43049
KEGG pathway hma00770
Class: Metabolism > Metabolism of cofactors and vitamins

[Modules complete in this genome]
Valine/isoleucine biosynthesis, pyruvate => valine / 2-oxobutanoate => isoleucine (M00019)
Coenzyme A biosynthesis, archaea, 2-oxoisovalerate => 4-phosphopantoate => CoA (M00914)
